Reactions with no subsystem in an organism or community that the file does not name (part 114 of 119)
Subsystem of pcSecKmarx_NG (edkerk/pcSecYeastSpecies), a genome-scale metabolic model of an organism or community that the file does not name. It holds 17609 reactions and 738 genes.

17412. r_KLMA_20525_peptide_translation
   749 ATP + 1498 H2O + 749 GTP + 27 Val-tRNA(Val) + 19 Ile-tRNA(Ile) + 32 Leu-tRNA(Leu) + 7 Trp-tRNA(Trp) + 13 Met-tRNA(Met) + 4 Cys-tRNA(Cys) + 10 His-tRNA(His) + 26 Tyr-tRNA(Tyr) + 18 Ala-tRNA(Ala) + 21 Asn-tRNA(Asn) + 14 Gln-tRNA(Gln) + 13 Gly-tRNA(Gly) + 27 Lys-tRNA(Lys) + 17 Phe-tRNA(Phe) + 15 Pro-tRNA(Pro) + 18 Ser-tRNA(Ser) + 14 Thr-tRNA(Thr) + 28 Asp-tRNA(Asp) + 26 s_0428 + 25 s_0748 → 1498 H+ + 749 ADP + 1498 phosphate + 749 GDP + 27 tRNA(Val), cytoplasmic + 19 tRNA(Ile), cytoplasmic + 32 tRNA(Leu), cytoplasmic + 7 tRNA(Trp), cytoplasmic + 13 tRNA(Met), cytoplasmic + 4 tRNA(Cys), cytoplasmic + 10 tRNA(His), cytoplasmic + 26 tRNA(Tyr), cytoplasmic + 18 tRNA(Ala), cytoplasmic + 21 tRNA(Asn), cytoplasmic + 14 tRNA(Gln), cytoplasmic + 13 tRNA(Gly), cytoplasmic + 27 tRNA(Lys), cytoplasmic + 17 tRNA(Phe), cytoplasmic + 15 tRNA(Pro), cytoplasmic + 18 tRNA(Ser), cytoplasmic + 14 tRNA(Thr), cytoplasmic + 28 tRNA(Asp), cytoplasmic + 26 s_1583 + 25 s_1591 + KLMA 20525 peptide  (cytoplasm)

17413. r_KLMA_20540_peptide_translation
   505 ATP + 1010 H2O + 505 GTP + 12 Val-tRNA(Val) + 17 Ile-tRNA(Ile) + 25 Leu-tRNA(Leu) + Trp-tRNA(Trp) + 5 Met-tRNA(Met) + 2 His-tRNA(His) + 16 Tyr-tRNA(Tyr) + 23 Ala-tRNA(Ala) + 9 Asn-tRNA(Asn) + 11 Gln-tRNA(Gln) + 17 Gly-tRNA(Gly) + 17 Lys-tRNA(Lys) + 4 Phe-tRNA(Phe) + 5 Pro-tRNA(Pro) + 18 Ser-tRNA(Ser) + 22 Thr-tRNA(Thr) + 13 Asp-tRNA(Asp) + 12 s_0428 + 23 s_0748 → 1010 H+ + 505 ADP + 1010 phosphate + 505 GDP + 12 tRNA(Val), cytoplasmic + 17 tRNA(Ile), cytoplasmic + 25 tRNA(Leu), cytoplasmic + tRNA(Trp), cytoplasmic + 5 tRNA(Met), cytoplasmic + 2 tRNA(His), cytoplasmic + 16 tRNA(Tyr), cytoplasmic + 23 tRNA(Ala), cytoplasmic + 9 tRNA(Asn), cytoplasmic + 11 tRNA(Gln), cytoplasmic + 17 tRNA(Gly), cytoplasmic + 17 tRNA(Lys), cytoplasmic + 4 tRNA(Phe), cytoplasmic + 5 tRNA(Pro), cytoplasmic + 18 tRNA(Ser), cytoplasmic + 22 tRNA(Thr), cytoplasmic + 13 tRNA(Asp), cytoplasmic + 12 s_1583 + 23 s_1591 + KLMA 20540 peptide  (cytoplasm)

17414. r_KLMA_20558_peptide_translation
   275 ATP + 550 H2O + 275 GTP + 15 Val-tRNA(Val) + 6 Ile-tRNA(Ile) + 7 Leu-tRNA(Leu) + Trp-tRNA(Trp) + 2 Met-tRNA(Met) + 5 His-tRNA(His) + 4 Tyr-tRNA(Tyr) + 12 Ala-tRNA(Ala) + 4 Asn-tRNA(Asn) + 4 Gln-tRNA(Gln) + 8 Gly-tRNA(Gly) + 22 Lys-tRNA(Lys) + 9 Phe-tRNA(Phe) + 6 Pro-tRNA(Pro) + 4 Ser-tRNA(Ser) + 8 Thr-tRNA(Thr) + 2 Asp-tRNA(Asp) + 8 s_0428 + 10 s_0748 → 550 H+ + 275 ADP + 550 phosphate + 275 GDP + 15 tRNA(Val), cytoplasmic + 6 tRNA(Ile), cytoplasmic + 7 tRNA(Leu), cytoplasmic + tRNA(Trp), cytoplasmic + 2 tRNA(Met), cytoplasmic + 5 tRNA(His), cytoplasmic + 4 tRNA(Tyr), cytoplasmic + 12 tRNA(Ala), cytoplasmic + 4 tRNA(Asn), cytoplasmic + 4 tRNA(Gln), cytoplasmic + 8 tRNA(Gly), cytoplasmic + 22 tRNA(Lys), cytoplasmic + 9 tRNA(Phe), cytoplasmic + 6 tRNA(Pro), cytoplasmic + 4 tRNA(Ser), cytoplasmic + 8 tRNA(Thr), cytoplasmic + 2 tRNA(Asp), cytoplasmic + 8 s_1583 + 10 s_1591 + KLMA 20558 peptide  (cytoplasm)

17415. r_KLMA_20590_peptide_translation
   221 ATP + 442 H2O + 221 GTP + 4 Val-tRNA(Val) + 6 Ile-tRNA(Ile) + 9 Leu-tRNA(Leu) + 3 Met-tRNA(Met) + 2 Tyr-tRNA(Tyr) + 27 Ala-tRNA(Ala) + Asn-tRNA(Asn) + 2 Gln-tRNA(Gln) + 11 Gly-tRNA(Gly) + 7 Lys-tRNA(Lys) + 3 Phe-tRNA(Phe) + 2 Pro-tRNA(Pro) + 8 Ser-tRNA(Ser) + 2 Thr-tRNA(Thr) + 6 Asp-tRNA(Asp) + 17 s_0748 → 442 H+ + 221 ADP + 442 phosphate + 221 GDP + 4 tRNA(Val), cytoplasmic + 6 tRNA(Ile), cytoplasmic + 9 tRNA(Leu), cytoplasmic + 3 tRNA(Met), cytoplasmic + 2 tRNA(Tyr), cytoplasmic + 27 tRNA(Ala), cytoplasmic + tRNA(Asn), cytoplasmic + 2 tRNA(Gln), cytoplasmic + 11 tRNA(Gly), cytoplasmic + 7 tRNA(Lys), cytoplasmic + 3 tRNA(Phe), cytoplasmic + 2 tRNA(Pro), cytoplasmic + 8 tRNA(Ser), cytoplasmic + 2 tRNA(Thr), cytoplasmic + 6 tRNA(Asp), cytoplasmic + 17 s_1591 + KLMA 20590 peptide  (cytoplasm)

17416. r_KLMA_20630_peptide_translation
   995 ATP + 1990 H2O + 995 GTP + 29 Val-tRNA(Val) + 18 Ile-tRNA(Ile) + 31 Leu-tRNA(Leu) + 9 Trp-tRNA(Trp) + 7 Met-tRNA(Met) + 2 Cys-tRNA(Cys) + 11 His-tRNA(His) + 12 Tyr-tRNA(Tyr) + 20 Ala-tRNA(Ala) + 47 Asn-tRNA(Asn) + 11 Gln-tRNA(Gln) + 19 Gly-tRNA(Gly) + 51 Lys-tRNA(Lys) + 28 Phe-tRNA(Phe) + 15 Pro-tRNA(Pro) + 35 Ser-tRNA(Ser) + 26 Thr-tRNA(Thr) + 35 Asp-tRNA(Asp) + 31 s_0428 + 60 s_0748 → 1990 H+ + 995 ADP + 1990 phosphate + 995 GDP + 29 tRNA(Val), cytoplasmic + 18 tRNA(Ile), cytoplasmic + 31 tRNA(Leu), cytoplasmic + 9 tRNA(Trp), cytoplasmic + 7 tRNA(Met), cytoplasmic + 2 tRNA(Cys), cytoplasmic + 11 tRNA(His), cytoplasmic + 12 tRNA(Tyr), cytoplasmic + 20 tRNA(Ala), cytoplasmic + 47 tRNA(Asn), cytoplasmic + 11 tRNA(Gln), cytoplasmic + 19 tRNA(Gly), cytoplasmic + 51 tRNA(Lys), cytoplasmic + 28 tRNA(Phe), cytoplasmic + 15 tRNA(Pro), cytoplasmic + 35 tRNA(Ser), cytoplasmic + 26 tRNA(Thr), cytoplasmic + 35 tRNA(Asp), cytoplasmic + 31 s_1583 + 60 s_1591 + KLMA 20630 peptide  (cytoplasm)

17417. r_KLMA_20656_peptide_translation
   851 ATP + 1702 H2O + 851 GTP + 16 Val-tRNA(Val) + 25 Ile-tRNA(Ile) + 57 Leu-tRNA(Leu) + Trp-tRNA(Trp) + 15 Met-tRNA(Met) + 7 Cys-tRNA(Cys) + 8 His-tRNA(His) + 22 Tyr-tRNA(Tyr) + 34 Ala-tRNA(Ala) + 16 Asn-tRNA(Asn) + 21 Gln-tRNA(Gln) + 15 Gly-tRNA(Gly) + 38 Lys-tRNA(Lys) + 15 Phe-tRNA(Phe) + 7 Pro-tRNA(Pro) + 30 Ser-tRNA(Ser) + 26 Thr-tRNA(Thr) + 29 Asp-tRNA(Asp) + 12 s_0428 + 31 s_0748 → 1702 H+ + 851 ADP + 1702 phosphate + 851 GDP + 16 tRNA(Val), cytoplasmic + 25 tRNA(Ile), cytoplasmic + 57 tRNA(Leu), cytoplasmic + tRNA(Trp), cytoplasmic + 15 tRNA(Met), cytoplasmic + 7 tRNA(Cys), cytoplasmic + 8 tRNA(His), cytoplasmic + 22 tRNA(Tyr), cytoplasmic + 34 tRNA(Ala), cytoplasmic + 16 tRNA(Asn), cytoplasmic + 21 tRNA(Gln), cytoplasmic + 15 tRNA(Gly), cytoplasmic + 38 tRNA(Lys), cytoplasmic + 15 tRNA(Phe), cytoplasmic + 7 tRNA(Pro), cytoplasmic + 30 tRNA(Ser), cytoplasmic + 26 tRNA(Thr), cytoplasmic + 29 tRNA(Asp), cytoplasmic + 12 s_1583 + 31 s_1591 + KLMA 20656 peptide  (cytoplasm)

17418. r_KLMA_20661_peptide_translation
   503 ATP + 1006 H2O + 503 GTP + 18 Val-tRNA(Val) + 15 Ile-tRNA(Ile) + 23 Leu-tRNA(Leu) + 2 Trp-tRNA(Trp) + 5 Met-tRNA(Met) + 4 His-tRNA(His) + 9 Tyr-tRNA(Tyr) + 22 Ala-tRNA(Ala) + 7 Asn-tRNA(Asn) + 9 Gln-tRNA(Gln) + 23 Gly-tRNA(Gly) + 18 Lys-tRNA(Lys) + 9 Phe-tRNA(Phe) + 12 Pro-tRNA(Pro) + 19 Ser-tRNA(Ser) + 16 Thr-tRNA(Thr) + 14 Asp-tRNA(Asp) + 10 s_0428 + 16 s_0748 → 1006 H+ + 503 ADP + 1006 phosphate + 503 GDP + 18 tRNA(Val), cytoplasmic + 15 tRNA(Ile), cytoplasmic + 23 tRNA(Leu), cytoplasmic + 2 tRNA(Trp), cytoplasmic + 5 tRNA(Met), cytoplasmic + 4 tRNA(His), cytoplasmic + 9 tRNA(Tyr), cytoplasmic + 22 tRNA(Ala), cytoplasmic + 7 tRNA(Asn), cytoplasmic + 9 tRNA(Gln), cytoplasmic + 23 tRNA(Gly), cytoplasmic + 18 tRNA(Lys), cytoplasmic + 9 tRNA(Phe), cytoplasmic + 12 tRNA(Pro), cytoplasmic + 19 tRNA(Ser), cytoplasmic + 16 tRNA(Thr), cytoplasmic + 14 tRNA(Asp), cytoplasmic + 10 s_1583 + 16 s_1591 + KLMA 20661 peptide  (cytoplasm)

17419. r_KLMA_20662_peptide_translation
   1759 ATP + 3518 H2O + 1759 GTP + 41 Val-tRNA(Val) + 42 Ile-tRNA(Ile) + 57 Leu-tRNA(Leu) + 7 Trp-tRNA(Trp) + 20 Met-tRNA(Met) + 10 His-tRNA(His) + 11 Tyr-tRNA(Tyr) + 54 Ala-tRNA(Ala) + 46 Asn-tRNA(Asn) + 31 Gln-tRNA(Gln) + 42 Gly-tRNA(Gly) + 109 Lys-tRNA(Lys) + 21 Phe-tRNA(Phe) + 22 Pro-tRNA(Pro) + 83 Ser-tRNA(Ser) + 35 Thr-tRNA(Thr) + 84 Asp-tRNA(Asp) + 51 s_0428 + 113 s_0748 → 3518 H+ + 1759 ADP + 3518 phosphate + 1759 GDP + 41 tRNA(Val), cytoplasmic + 42 tRNA(Ile), cytoplasmic + 57 tRNA(Leu), cytoplasmic + 7 tRNA(Trp), cytoplasmic + 20 tRNA(Met), cytoplasmic + 10 tRNA(His), cytoplasmic + 11 tRNA(Tyr), cytoplasmic + 54 tRNA(Ala), cytoplasmic + 46 tRNA(Asn), cytoplasmic + 31 tRNA(Gln), cytoplasmic + 42 tRNA(Gly), cytoplasmic + 109 tRNA(Lys), cytoplasmic + 21 tRNA(Phe), cytoplasmic + 22 tRNA(Pro), cytoplasmic + 83 tRNA(Ser), cytoplasmic + 35 tRNA(Thr), cytoplasmic + 84 tRNA(Asp), cytoplasmic + 51 s_1583 + 113 s_1591 + KLMA 20662 peptide  (cytoplasm)

17420. r_KLMA_20682_peptide_translation
   1231 ATP + 2462 H2O + 1231 GTP + 32 Val-tRNA(Val) + 29 Ile-tRNA(Ile) + 47 Leu-tRNA(Leu) + 3 Trp-tRNA(Trp) + 9 Met-tRNA(Met) + 5 His-tRNA(His) + 10 Tyr-tRNA(Tyr) + 34 Ala-tRNA(Ala) + 38 Asn-tRNA(Asn) + 26 Gln-tRNA(Gln) + 22 Gly-tRNA(Gly) + 60 Lys-tRNA(Lys) + 21 Phe-tRNA(Phe) + 15 Pro-tRNA(Pro) + 57 Ser-tRNA(Ser) + 25 Thr-tRNA(Thr) + 61 Asp-tRNA(Asp) + 21 s_0428 + 100 s_0748 → 2462 H+ + 1231 ADP + 2462 phosphate + 1231 GDP + 32 tRNA(Val), cytoplasmic + 29 tRNA(Ile), cytoplasmic + 47 tRNA(Leu), cytoplasmic + 3 tRNA(Trp), cytoplasmic + 9 tRNA(Met), cytoplasmic + 5 tRNA(His), cytoplasmic + 10 tRNA(Tyr), cytoplasmic + 34 tRNA(Ala), cytoplasmic + 38 tRNA(Asn), cytoplasmic + 26 tRNA(Gln), cytoplasmic + 22 tRNA(Gly), cytoplasmic + 60 tRNA(Lys), cytoplasmic + 21 tRNA(Phe), cytoplasmic + 15 tRNA(Pro), cytoplasmic + 57 tRNA(Ser), cytoplasmic + 25 tRNA(Thr), cytoplasmic + 61 tRNA(Asp), cytoplasmic + 21 s_1583 + 100 s_1591 + KLMA 20682 peptide  (cytoplasm)

17421. r_KLMA_20683_peptide_translation
   1321 ATP + 2642 H2O + 1321 GTP + 44 Val-tRNA(Val) + 33 Ile-tRNA(Ile) + 78 Leu-tRNA(Leu) + 2 Trp-tRNA(Trp) + 17 Met-tRNA(Met) + 3 Cys-tRNA(Cys) + 13 His-tRNA(His) + 13 Tyr-tRNA(Tyr) + 49 Ala-tRNA(Ala) + 35 Asn-tRNA(Asn) + 12 Gln-tRNA(Gln) + 21 Gly-tRNA(Gly) + 62 Lys-tRNA(Lys) + 20 Phe-tRNA(Phe) + 22 Pro-tRNA(Pro) + 42 Ser-tRNA(Ser) + 43 Thr-tRNA(Thr) + 39 Asp-tRNA(Asp) + 38 s_0428 + 74 s_0748 → 2642 H+ + 1321 ADP + 2642 phosphate + 1321 GDP + 44 tRNA(Val), cytoplasmic + 33 tRNA(Ile), cytoplasmic + 78 tRNA(Leu), cytoplasmic + 2 tRNA(Trp), cytoplasmic + 17 tRNA(Met), cytoplasmic + 3 tRNA(Cys), cytoplasmic + 13 tRNA(His), cytoplasmic + 13 tRNA(Tyr), cytoplasmic + 49 tRNA(Ala), cytoplasmic + 35 tRNA(Asn), cytoplasmic + 12 tRNA(Gln), cytoplasmic + 21 tRNA(Gly), cytoplasmic + 62 tRNA(Lys), cytoplasmic + 20 tRNA(Phe), cytoplasmic + 22 tRNA(Pro), cytoplasmic + 42 tRNA(Ser), cytoplasmic + 43 tRNA(Thr), cytoplasmic + 39 tRNA(Asp), cytoplasmic + 38 s_1583 + 74 s_1591 + KLMA 20683 peptide  (cytoplasm)

17422. r_KLMA_20693_peptide_translation
   1555 ATP + 3110 H2O + 1555 GTP + 32 Val-tRNA(Val) + 43 Ile-tRNA(Ile) + 88 Leu-tRNA(Leu) + 2 Trp-tRNA(Trp) + 18 Met-tRNA(Met) + 3 Cys-tRNA(Cys) + 16 His-tRNA(His) + 18 Tyr-tRNA(Tyr) + 48 Ala-tRNA(Ala) + 22 Asn-tRNA(Asn) + 39 Gln-tRNA(Gln) + 36 Gly-tRNA(Gly) + 89 Lys-tRNA(Lys) + 29 Phe-tRNA(Phe) + 27 Pro-tRNA(Pro) + 60 Ser-tRNA(Ser) + 38 Thr-tRNA(Thr) + 57 Asp-tRNA(Asp) + 37 s_0428 + 75 s_0748 → 3110 H+ + 1555 ADP + 3110 phosphate + 1555 GDP + 32 tRNA(Val), cytoplasmic + 43 tRNA(Ile), cytoplasmic + 88 tRNA(Leu), cytoplasmic + 2 tRNA(Trp), cytoplasmic + 18 tRNA(Met), cytoplasmic + 3 tRNA(Cys), cytoplasmic + 16 tRNA(His), cytoplasmic + 18 tRNA(Tyr), cytoplasmic + 48 tRNA(Ala), cytoplasmic + 22 tRNA(Asn), cytoplasmic + 39 tRNA(Gln), cytoplasmic + 36 tRNA(Gly), cytoplasmic + 89 tRNA(Lys), cytoplasmic + 29 tRNA(Phe), cytoplasmic + 27 tRNA(Pro), cytoplasmic + 60 tRNA(Ser), cytoplasmic + 38 tRNA(Thr), cytoplasmic + 57 tRNA(Asp), cytoplasmic + 37 s_1583 + 75 s_1591 + KLMA 20693 peptide  (cytoplasm)

17423. r_KLMA_20738_peptide_translation
   441 ATP + 882 H2O + 441 GTP + 6 Val-tRNA(Val) + 8 Ile-tRNA(Ile) + 14 Leu-tRNA(Leu) + 5 Met-tRNA(Met) + 6 His-tRNA(His) + 19 Ala-tRNA(Ala) + 6 Asn-tRNA(Asn) + 15 Gln-tRNA(Gln) + 14 Gly-tRNA(Gly) + 34 Lys-tRNA(Lys) + 6 Phe-tRNA(Phe) + 8 Pro-tRNA(Pro) + 15 Ser-tRNA(Ser) + 13 Thr-tRNA(Thr) + 15 Asp-tRNA(Asp) + 19 s_0428 + 17 s_0748 → 882 H+ + 441 ADP + 882 phosphate + 441 GDP + 6 tRNA(Val), cytoplasmic + 8 tRNA(Ile), cytoplasmic + 14 tRNA(Leu), cytoplasmic + 5 tRNA(Met), cytoplasmic + 6 tRNA(His), cytoplasmic + 19 tRNA(Ala), cytoplasmic + 6 tRNA(Asn), cytoplasmic + 15 tRNA(Gln), cytoplasmic + 14 tRNA(Gly), cytoplasmic + 34 tRNA(Lys), cytoplasmic + 6 tRNA(Phe), cytoplasmic + 8 tRNA(Pro), cytoplasmic + 15 tRNA(Ser), cytoplasmic + 13 tRNA(Thr), cytoplasmic + 15 tRNA(Asp), cytoplasmic + 19 s_1583 + 17 s_1591 + KLMA 20738 peptide  (cytoplasm)

17424. r_KLMA_20739_peptide_translation
   1023 ATP + 2046 H2O + 1023 GTP + 36 Val-tRNA(Val) + 33 Ile-tRNA(Ile) + 52 Leu-tRNA(Leu) + 3 Trp-tRNA(Trp) + 10 Met-tRNA(Met) + 9 Cys-tRNA(Cys) + 18 His-tRNA(His) + 13 Tyr-tRNA(Tyr) + 30 Ala-tRNA(Ala) + 25 Asn-tRNA(Asn) + 28 Gln-tRNA(Gln) + 28 Gly-tRNA(Gly) + 34 Lys-tRNA(Lys) + 15 Phe-tRNA(Phe) + 14 Pro-tRNA(Pro) + 48 Ser-tRNA(Ser) + 46 Thr-tRNA(Thr) + 28 Asp-tRNA(Asp) + 14 s_0428 + 27 s_0748 → 2046 H+ + 1023 ADP + 2046 phosphate + 1023 GDP + 36 tRNA(Val), cytoplasmic + 33 tRNA(Ile), cytoplasmic + 52 tRNA(Leu), cytoplasmic + 3 tRNA(Trp), cytoplasmic + 10 tRNA(Met), cytoplasmic + 9 tRNA(Cys), cytoplasmic + 18 tRNA(His), cytoplasmic + 13 tRNA(Tyr), cytoplasmic + 30 tRNA(Ala), cytoplasmic + 25 tRNA(Asn), cytoplasmic + 28 tRNA(Gln), cytoplasmic + 28 tRNA(Gly), cytoplasmic + 34 tRNA(Lys), cytoplasmic + 15 tRNA(Phe), cytoplasmic + 14 tRNA(Pro), cytoplasmic + 48 tRNA(Ser), cytoplasmic + 46 tRNA(Thr), cytoplasmic + 28 tRNA(Asp), cytoplasmic + 14 s_1583 + 27 s_1591 + KLMA 20739 peptide  (cytoplasm)

17425. r_KLMA_20742_peptide_translation
   477 ATP + 954 H2O + 477 GTP + 24 Val-tRNA(Val) + 16 Ile-tRNA(Ile) + 17 Leu-tRNA(Leu) + 7 Met-tRNA(Met) + Cys-tRNA(Cys) + 3 His-tRNA(His) + 7 Tyr-tRNA(Tyr) + 26 Ala-tRNA(Ala) + 6 Asn-tRNA(Asn) + 5 Gln-tRNA(Gln) + 17 Gly-tRNA(Gly) + 20 Lys-tRNA(Lys) + 8 Phe-tRNA(Phe) + 9 Pro-tRNA(Pro) + 11 Ser-tRNA(Ser) + 11 Thr-tRNA(Thr) + 8 Asp-tRNA(Asp) + 19 s_0428 + 23 s_0748 → 954 H+ + 477 ADP + 954 phosphate + 477 GDP + 24 tRNA(Val), cytoplasmic + 16 tRNA(Ile), cytoplasmic + 17 tRNA(Leu), cytoplasmic + 7 tRNA(Met), cytoplasmic + tRNA(Cys), cytoplasmic + 3 tRNA(His), cytoplasmic + 7 tRNA(Tyr), cytoplasmic + 26 tRNA(Ala), cytoplasmic + 6 tRNA(Asn), cytoplasmic + 5 tRNA(Gln), cytoplasmic + 17 tRNA(Gly), cytoplasmic + 20 tRNA(Lys), cytoplasmic + 8 tRNA(Phe), cytoplasmic + 9 tRNA(Pro), cytoplasmic + 11 tRNA(Ser), cytoplasmic + 11 tRNA(Thr), cytoplasmic + 8 tRNA(Asp), cytoplasmic + 19 s_1583 + 23 s_1591 + KLMA 20742 peptide  (cytoplasm)

17426. r_KLMA_20760_peptide_translation
   2287 ATP + 4574 H2O + 2287 GTP + 75 Val-tRNA(Val) + 76 Ile-tRNA(Ile) + 119 Leu-tRNA(Leu) + 11 Trp-tRNA(Trp) + 24 Met-tRNA(Met) + 12 Cys-tRNA(Cys) + 20 His-tRNA(His) + 25 Tyr-tRNA(Tyr) + 74 Ala-tRNA(Ala) + 62 Asn-tRNA(Asn) + 49 Gln-tRNA(Gln) + 64 Gly-tRNA(Gly) + 79 Lys-tRNA(Lys) + 37 Phe-tRNA(Phe) + 53 Pro-tRNA(Pro) + 82 Ser-tRNA(Ser) + 49 Thr-tRNA(Thr) + 73 Asp-tRNA(Asp) + 52 s_0428 + 107 s_0748 → 4574 H+ + 2287 ADP + 4574 phosphate + 2287 GDP + 75 tRNA(Val), cytoplasmic + 76 tRNA(Ile), cytoplasmic + 119 tRNA(Leu), cytoplasmic + 11 tRNA(Trp), cytoplasmic + 24 tRNA(Met), cytoplasmic + 12 tRNA(Cys), cytoplasmic + 20 tRNA(His), cytoplasmic + 25 tRNA(Tyr), cytoplasmic + 74 tRNA(Ala), cytoplasmic + 62 tRNA(Asn), cytoplasmic + 49 tRNA(Gln), cytoplasmic + 64 tRNA(Gly), cytoplasmic + 79 tRNA(Lys), cytoplasmic + 37 tRNA(Phe), cytoplasmic + 53 tRNA(Pro), cytoplasmic + 82 tRNA(Ser), cytoplasmic + 49 tRNA(Thr), cytoplasmic + 73 tRNA(Asp), cytoplasmic + 52 s_1583 + 107 s_1591 + KLMA 20760 peptide  (cytoplasm)

17427. r_KLMA_20762_peptide_translation
   215 ATP + 430 H2O + 215 GTP + 5 Val-tRNA(Val) + Ile-tRNA(Ile) + 7 Leu-tRNA(Leu) + 3 Met-tRNA(Met) + 5 Cys-tRNA(Cys) + 4 His-tRNA(His) + 4 Tyr-tRNA(Tyr) + 7 Ala-tRNA(Ala) + Asn-tRNA(Asn) + 10 Gln-tRNA(Gln) + 9 Gly-tRNA(Gly) + 23 Lys-tRNA(Lys) + 4 Phe-tRNA(Phe) + Pro-tRNA(Pro) + 4 Ser-tRNA(Ser) + 8 Thr-tRNA(Thr) + Asp-tRNA(Asp) + 7 s_0428 + 3 s_0748 → 430 H+ + 215 ADP + 430 phosphate + 215 GDP + 5 tRNA(Val), cytoplasmic + tRNA(Ile), cytoplasmic + 7 tRNA(Leu), cytoplasmic + 3 tRNA(Met), cytoplasmic + 5 tRNA(Cys), cytoplasmic + 4 tRNA(His), cytoplasmic + 4 tRNA(Tyr), cytoplasmic + 7 tRNA(Ala), cytoplasmic + tRNA(Asn), cytoplasmic + 10 tRNA(Gln), cytoplasmic + 9 tRNA(Gly), cytoplasmic + 23 tRNA(Lys), cytoplasmic + 4 tRNA(Phe), cytoplasmic + tRNA(Pro), cytoplasmic + 4 tRNA(Ser), cytoplasmic + 8 tRNA(Thr), cytoplasmic + tRNA(Asp), cytoplasmic + 7 s_1583 + 3 s_1591 + KLMA 20762 peptide  (cytoplasm)

17428. r_KLMA_20783_peptide_translation
   231 ATP + 462 H2O + 231 GTP + 12 Val-tRNA(Val) + 6 Ile-tRNA(Ile) + 7 Leu-tRNA(Leu) + Trp-tRNA(Trp) + 4 Met-tRNA(Met) + Cys-tRNA(Cys) + 2 His-tRNA(His) + 6 Tyr-tRNA(Tyr) + 6 Ala-tRNA(Ala) + 7 Asn-tRNA(Asn) + 3 Gln-tRNA(Gln) + 8 Gly-tRNA(Gly) + 11 Lys-tRNA(Lys) + 5 Phe-tRNA(Phe) + 6 Pro-tRNA(Pro) + 13 Ser-tRNA(Ser) + 3 Thr-tRNA(Thr) + 9 s_0428 + 5 s_0748 → 462 H+ + 231 ADP + 462 phosphate + 231 GDP + 12 tRNA(Val), cytoplasmic + 6 tRNA(Ile), cytoplasmic + 7 tRNA(Leu), cytoplasmic + tRNA(Trp), cytoplasmic + 4 tRNA(Met), cytoplasmic + tRNA(Cys), cytoplasmic + 2 tRNA(His), cytoplasmic + 6 tRNA(Tyr), cytoplasmic + 6 tRNA(Ala), cytoplasmic + 7 tRNA(Asn), cytoplasmic + 3 tRNA(Gln), cytoplasmic + 8 tRNA(Gly), cytoplasmic + 11 tRNA(Lys), cytoplasmic + 5 tRNA(Phe), cytoplasmic + 6 tRNA(Pro), cytoplasmic + 13 tRNA(Ser), cytoplasmic + 3 tRNA(Thr), cytoplasmic + 9 s_1583 + 5 s_1591 + KLMA 20783 peptide  (cytoplasm)

17429. r_KLMA_20810_peptide_translation
   1713 ATP + 3426 H2O + 1713 GTP + 62 Val-tRNA(Val) + 54 Ile-tRNA(Ile) + 102 Leu-tRNA(Leu) + 11 Trp-tRNA(Trp) + 13 Met-tRNA(Met) + 9 Cys-tRNA(Cys) + 17 His-tRNA(His) + 26 Tyr-tRNA(Tyr) + 34 Ala-tRNA(Ala) + 70 Asn-tRNA(Asn) + 34 Gln-tRNA(Gln) + 33 Gly-tRNA(Gly) + 60 Lys-tRNA(Lys) + 38 Phe-tRNA(Phe) + 29 Pro-tRNA(Pro) + 93 Ser-tRNA(Ser) + 63 Thr-tRNA(Thr) + 49 Asp-tRNA(Asp) + 18 s_0428 + 41 s_0748 → 3426 H+ + 1713 ADP + 3426 phosphate + 1713 GDP + 62 tRNA(Val), cytoplasmic + 54 tRNA(Ile), cytoplasmic + 102 tRNA(Leu), cytoplasmic + 11 tRNA(Trp), cytoplasmic + 13 tRNA(Met), cytoplasmic + 9 tRNA(Cys), cytoplasmic + 17 tRNA(His), cytoplasmic + 26 tRNA(Tyr), cytoplasmic + 34 tRNA(Ala), cytoplasmic + 70 tRNA(Asn), cytoplasmic + 34 tRNA(Gln), cytoplasmic + 33 tRNA(Gly), cytoplasmic + 60 tRNA(Lys), cytoplasmic + 38 tRNA(Phe), cytoplasmic + 29 tRNA(Pro), cytoplasmic + 93 tRNA(Ser), cytoplasmic + 63 tRNA(Thr), cytoplasmic + 49 tRNA(Asp), cytoplasmic + 18 s_1583 + 41 s_1591 + KLMA 20810 peptide  (cytoplasm)

17430. r_KLMA_30059_peptide_translation
   2971 ATP + 5942 H2O + 2971 GTP + 76 Val-tRNA(Val) + 98 Ile-tRNA(Ile) + 182 Leu-tRNA(Leu) + 7 Trp-tRNA(Trp) + 33 Met-tRNA(Met) + 19 Cys-tRNA(Cys) + 20 His-tRNA(His) + 45 Tyr-tRNA(Tyr) + 81 Ala-tRNA(Ala) + 63 Asn-tRNA(Asn) + 42 Gln-tRNA(Gln) + 78 Gly-tRNA(Gly) + 84 Lys-tRNA(Lys) + 72 Phe-tRNA(Phe) + 54 Pro-tRNA(Pro) + 150 Ser-tRNA(Ser) + 82 Thr-tRNA(Thr) + 97 Asp-tRNA(Asp) + 59 s_0428 + 143 s_0748 → 5942 H+ + 2971 ADP + 5942 phosphate + 2971 GDP + 76 tRNA(Val), cytoplasmic + 98 tRNA(Ile), cytoplasmic + 182 tRNA(Leu), cytoplasmic + 7 tRNA(Trp), cytoplasmic + 33 tRNA(Met), cytoplasmic + 19 tRNA(Cys), cytoplasmic + 20 tRNA(His), cytoplasmic + 45 tRNA(Tyr), cytoplasmic + 81 tRNA(Ala), cytoplasmic + 63 tRNA(Asn), cytoplasmic + 42 tRNA(Gln), cytoplasmic + 78 tRNA(Gly), cytoplasmic + 84 tRNA(Lys), cytoplasmic + 72 tRNA(Phe), cytoplasmic + 54 tRNA(Pro), cytoplasmic + 150 tRNA(Ser), cytoplasmic + 82 tRNA(Thr), cytoplasmic + 97 tRNA(Asp), cytoplasmic + 59 s_1583 + 143 s_1591 + KLMA 30059 peptide  (cytoplasm)

17431. r_KLMA_30060_peptide_translation
   475 ATP + 950 H2O + 475 GTP + 20 Val-tRNA(Val) + 12 Ile-tRNA(Ile) + 22 Leu-tRNA(Leu) + 2 Trp-tRNA(Trp) + 5 Met-tRNA(Met) + 3 Cys-tRNA(Cys) + 2 His-tRNA(His) + 8 Tyr-tRNA(Tyr) + 16 Ala-tRNA(Ala) + 7 Asn-tRNA(Asn) + 5 Gln-tRNA(Gln) + 13 Gly-tRNA(Gly) + 27 Lys-tRNA(Lys) + 9 Phe-tRNA(Phe) + 11 Pro-tRNA(Pro) + 15 Ser-tRNA(Ser) + 13 Thr-tRNA(Thr) + 12 Asp-tRNA(Asp) + 13 s_0428 + 22 s_0748 → 950 H+ + 475 ADP + 950 phosphate + 475 GDP + 20 tRNA(Val), cytoplasmic + 12 tRNA(Ile), cytoplasmic + 22 tRNA(Leu), cytoplasmic + 2 tRNA(Trp), cytoplasmic + 5 tRNA(Met), cytoplasmic + 3 tRNA(Cys), cytoplasmic + 2 tRNA(His), cytoplasmic + 8 tRNA(Tyr), cytoplasmic + 16 tRNA(Ala), cytoplasmic + 7 tRNA(Asn), cytoplasmic + 5 tRNA(Gln), cytoplasmic + 13 tRNA(Gly), cytoplasmic + 27 tRNA(Lys), cytoplasmic + 9 tRNA(Phe), cytoplasmic + 11 tRNA(Pro), cytoplasmic + 15 tRNA(Ser), cytoplasmic + 13 tRNA(Thr), cytoplasmic + 12 tRNA(Asp), cytoplasmic + 13 s_1583 + 22 s_1591 + KLMA 30060 peptide  (cytoplasm)

17432. r_KLMA_30066_peptide_translation
   279 ATP + 558 H2O + 279 GTP + 17 Val-tRNA(Val) + 6 Ile-tRNA(Ile) + 11 Leu-tRNA(Leu) + 4 Trp-tRNA(Trp) + 2 Met-tRNA(Met) + 2 Tyr-tRNA(Tyr) + 19 Ala-tRNA(Ala) + 3 Asn-tRNA(Asn) + 7 Gln-tRNA(Gln) + 8 Gly-tRNA(Gly) + 16 Lys-tRNA(Lys) + 3 Phe-tRNA(Phe) + 4 Pro-tRNA(Pro) + 10 Ser-tRNA(Ser) + 8 Thr-tRNA(Thr) + 4 Asp-tRNA(Asp) + 10 s_0428 + 5 s_0748 → 558 H+ + 279 ADP + 558 phosphate + 279 GDP + 17 tRNA(Val), cytoplasmic + 6 tRNA(Ile), cytoplasmic + 11 tRNA(Leu), cytoplasmic + 4 tRNA(Trp), cytoplasmic + 2 tRNA(Met), cytoplasmic + 2 tRNA(Tyr), cytoplasmic + 19 tRNA(Ala), cytoplasmic + 3 tRNA(Asn), cytoplasmic + 7 tRNA(Gln), cytoplasmic + 8 tRNA(Gly), cytoplasmic + 16 tRNA(Lys), cytoplasmic + 3 tRNA(Phe), cytoplasmic + 4 tRNA(Pro), cytoplasmic + 10 tRNA(Ser), cytoplasmic + 8 tRNA(Thr), cytoplasmic + 4 tRNA(Asp), cytoplasmic + 10 s_1583 + 5 s_1591 + KLMA 30066 peptide  (cytoplasm)

17433. r_KLMA_30083_peptide_translation
   415 ATP + 830 H2O + 415 GTP + 14 Val-tRNA(Val) + 6 Ile-tRNA(Ile) + 22 Leu-tRNA(Leu) + 4 Trp-tRNA(Trp) + 4 Met-tRNA(Met) + His-tRNA(His) + 4 Tyr-tRNA(Tyr) + 11 Ala-tRNA(Ala) + 10 Asn-tRNA(Asn) + 9 Gln-tRNA(Gln) + 10 Gly-tRNA(Gly) + 26 Lys-tRNA(Lys) + 2 Phe-tRNA(Phe) + 13 Pro-tRNA(Pro) + 14 Ser-tRNA(Ser) + 15 Thr-tRNA(Thr) + 12 Asp-tRNA(Asp) + 11 s_0428 + 19 s_0748 → 830 H+ + 415 ADP + 830 phosphate + 415 GDP + 14 tRNA(Val), cytoplasmic + 6 tRNA(Ile), cytoplasmic + 22 tRNA(Leu), cytoplasmic + 4 tRNA(Trp), cytoplasmic + 4 tRNA(Met), cytoplasmic + tRNA(His), cytoplasmic + 4 tRNA(Tyr), cytoplasmic + 11 tRNA(Ala), cytoplasmic + 10 tRNA(Asn), cytoplasmic + 9 tRNA(Gln), cytoplasmic + 10 tRNA(Gly), cytoplasmic + 26 tRNA(Lys), cytoplasmic + 2 tRNA(Phe), cytoplasmic + 13 tRNA(Pro), cytoplasmic + 14 tRNA(Ser), cytoplasmic + 15 tRNA(Thr), cytoplasmic + 12 tRNA(Asp), cytoplasmic + 11 s_1583 + 19 s_1591 + KLMA 30083 peptide  (cytoplasm)

17434. r_KLMA_30115_peptide_translation
   655 ATP + 1310 H2O + 655 GTP + 31 Val-tRNA(Val) + 16 Ile-tRNA(Ile) + 25 Leu-tRNA(Leu) + 11 Trp-tRNA(Trp) + 6 Met-tRNA(Met) + Cys-tRNA(Cys) + 8 His-tRNA(His) + 9 Tyr-tRNA(Tyr) + 32 Ala-tRNA(Ala) + 20 Asn-tRNA(Asn) + 9 Gln-tRNA(Gln) + 23 Gly-tRNA(Gly) + 16 Lys-tRNA(Lys) + 11 Phe-tRNA(Phe) + 8 Pro-tRNA(Pro) + 32 Ser-tRNA(Ser) + 19 Thr-tRNA(Thr) + 23 Asp-tRNA(Asp) + 13 s_0428 + 14 s_0748 → 1310 H+ + 655 ADP + 1310 phosphate + 655 GDP + 31 tRNA(Val), cytoplasmic + 16 tRNA(Ile), cytoplasmic + 25 tRNA(Leu), cytoplasmic + 11 tRNA(Trp), cytoplasmic + 6 tRNA(Met), cytoplasmic + tRNA(Cys), cytoplasmic + 8 tRNA(His), cytoplasmic + 9 tRNA(Tyr), cytoplasmic + 32 tRNA(Ala), cytoplasmic + 20 tRNA(Asn), cytoplasmic + 9 tRNA(Gln), cytoplasmic + 23 tRNA(Gly), cytoplasmic + 16 tRNA(Lys), cytoplasmic + 11 tRNA(Phe), cytoplasmic + 8 tRNA(Pro), cytoplasmic + 32 tRNA(Ser), cytoplasmic + 19 tRNA(Thr), cytoplasmic + 23 tRNA(Asp), cytoplasmic + 13 s_1583 + 14 s_1591 + KLMA 30115 peptide  (cytoplasm)

17435. r_KLMA_30116_peptide_translation
   399 ATP + 798 H2O + 399 GTP + 22 Val-tRNA(Val) + 10 Ile-tRNA(Ile) + 18 Leu-tRNA(Leu) + 6 Trp-tRNA(Trp) + 4 Met-tRNA(Met) + 3 Cys-tRNA(Cys) + 5 His-tRNA(His) + 3 Tyr-tRNA(Tyr) + 15 Ala-tRNA(Ala) + 10 Asn-tRNA(Asn) + 4 Gln-tRNA(Gln) + 15 Gly-tRNA(Gly) + 9 Lys-tRNA(Lys) + 7 Phe-tRNA(Phe) + 4 Pro-tRNA(Pro) + 21 Ser-tRNA(Ser) + 14 Thr-tRNA(Thr) + 12 Asp-tRNA(Asp) + 10 s_0428 + 7 s_0748 → 798 H+ + 399 ADP + 798 phosphate + 399 GDP + 22 tRNA(Val), cytoplasmic + 10 tRNA(Ile), cytoplasmic + 18 tRNA(Leu), cytoplasmic + 6 tRNA(Trp), cytoplasmic + 4 tRNA(Met), cytoplasmic + 3 tRNA(Cys), cytoplasmic + 5 tRNA(His), cytoplasmic + 3 tRNA(Tyr), cytoplasmic + 15 tRNA(Ala), cytoplasmic + 10 tRNA(Asn), cytoplasmic + 4 tRNA(Gln), cytoplasmic + 15 tRNA(Gly), cytoplasmic + 9 tRNA(Lys), cytoplasmic + 7 tRNA(Phe), cytoplasmic + 4 tRNA(Pro), cytoplasmic + 21 tRNA(Ser), cytoplasmic + 14 tRNA(Thr), cytoplasmic + 12 tRNA(Asp), cytoplasmic + 10 s_1583 + 7 s_1591 + KLMA 30116 peptide  (cytoplasm)

17436. r_KLMA_30128_peptide_translation
   4303 ATP + 8606 H2O + 4303 GTP + 142 Val-tRNA(Val) + 147 Ile-tRNA(Ile) + 240 Leu-tRNA(Leu) + 22 Trp-tRNA(Trp) + 62 Met-tRNA(Met) + 26 Cys-tRNA(Cys) + 52 His-tRNA(His) + 92 Tyr-tRNA(Tyr) + 112 Ala-tRNA(Ala) + 116 Asn-tRNA(Asn) + 74 Gln-tRNA(Gln) + 68 Gly-tRNA(Gly) + 150 Lys-tRNA(Lys) + 106 Phe-tRNA(Phe) + 76 Pro-tRNA(Pro) + 178 Ser-tRNA(Ser) + 109 Thr-tRNA(Thr) + 156 Asp-tRNA(Asp) + 83 s_0428 + 140 s_0748 → 8606 H+ + 4303 ADP + 8606 phosphate + 4303 GDP + 142 tRNA(Val), cytoplasmic + 147 tRNA(Ile), cytoplasmic + 240 tRNA(Leu), cytoplasmic + 22 tRNA(Trp), cytoplasmic + 62 tRNA(Met), cytoplasmic + 26 tRNA(Cys), cytoplasmic + 52 tRNA(His), cytoplasmic + 92 tRNA(Tyr), cytoplasmic + 112 tRNA(Ala), cytoplasmic + 116 tRNA(Asn), cytoplasmic + 74 tRNA(Gln), cytoplasmic + 68 tRNA(Gly), cytoplasmic + 150 tRNA(Lys), cytoplasmic + 106 tRNA(Phe), cytoplasmic + 76 tRNA(Pro), cytoplasmic + 178 tRNA(Ser), cytoplasmic + 109 tRNA(Thr), cytoplasmic + 156 tRNA(Asp), cytoplasmic + 83 s_1583 + 140 s_1591 + KLMA 30128 peptide  (cytoplasm)

17437. r_KLMA_30184_peptide_translation
   871 ATP + 1742 H2O + 871 GTP + 27 Val-tRNA(Val) + 29 Ile-tRNA(Ile) + 47 Leu-tRNA(Leu) + 13 Met-tRNA(Met) + 4 Cys-tRNA(Cys) + 7 His-tRNA(His) + 10 Tyr-tRNA(Tyr) + 23 Ala-tRNA(Ala) + 11 Asn-tRNA(Asn) + 15 Gln-tRNA(Gln) + 29 Gly-tRNA(Gly) + 43 Lys-tRNA(Lys) + 10 Phe-tRNA(Phe) + 23 Pro-tRNA(Pro) + 28 Ser-tRNA(Ser) + 24 Thr-tRNA(Thr) + 32 Asp-tRNA(Asp) + 22 s_0428 + 38 s_0748 → 1742 H+ + 871 ADP + 1742 phosphate + 871 GDP + 27 tRNA(Val), cytoplasmic + 29 tRNA(Ile), cytoplasmic + 47 tRNA(Leu), cytoplasmic + 13 tRNA(Met), cytoplasmic + 4 tRNA(Cys), cytoplasmic + 7 tRNA(His), cytoplasmic + 10 tRNA(Tyr), cytoplasmic + 23 tRNA(Ala), cytoplasmic + 11 tRNA(Asn), cytoplasmic + 15 tRNA(Gln), cytoplasmic + 29 tRNA(Gly), cytoplasmic + 43 tRNA(Lys), cytoplasmic + 10 tRNA(Phe), cytoplasmic + 23 tRNA(Pro), cytoplasmic + 28 tRNA(Ser), cytoplasmic + 24 tRNA(Thr), cytoplasmic + 32 tRNA(Asp), cytoplasmic + 22 s_1583 + 38 s_1591 + KLMA 30184 peptide  (cytoplasm)

17438. r_KLMA_30190_peptide_translation
   765 ATP + 1530 H2O + 765 GTP + 19 Val-tRNA(Val) + 25 Ile-tRNA(Ile) + 33 Leu-tRNA(Leu) + 2 Trp-tRNA(Trp) + 17 Met-tRNA(Met) + 4 Cys-tRNA(Cys) + 6 His-tRNA(His) + 10 Tyr-tRNA(Tyr) + 30 Ala-tRNA(Ala) + 17 Asn-tRNA(Asn) + 26 Gln-tRNA(Gln) + 18 Gly-tRNA(Gly) + 31 Lys-tRNA(Lys) + 14 Phe-tRNA(Phe) + 19 Pro-tRNA(Pro) + 33 Ser-tRNA(Ser) + 28 Thr-tRNA(Thr) + 20 Asp-tRNA(Asp) + 17 s_0428 + 13 s_0748 → 1530 H+ + 765 ADP + 1530 phosphate + 765 GDP + 19 tRNA(Val), cytoplasmic + 25 tRNA(Ile), cytoplasmic + 33 tRNA(Leu), cytoplasmic + 2 tRNA(Trp), cytoplasmic + 17 tRNA(Met), cytoplasmic + 4 tRNA(Cys), cytoplasmic + 6 tRNA(His), cytoplasmic + 10 tRNA(Tyr), cytoplasmic + 30 tRNA(Ala), cytoplasmic + 17 tRNA(Asn), cytoplasmic + 26 tRNA(Gln), cytoplasmic + 18 tRNA(Gly), cytoplasmic + 31 tRNA(Lys), cytoplasmic + 14 tRNA(Phe), cytoplasmic + 19 tRNA(Pro), cytoplasmic + 33 tRNA(Ser), cytoplasmic + 28 tRNA(Thr), cytoplasmic + 20 tRNA(Asp), cytoplasmic + 17 s_1583 + 13 s_1591 + KLMA 30190 peptide  (cytoplasm)

17439. r_KLMA_30219_peptide_translation
   497 ATP + 994 H2O + 497 GTP + 25 Val-tRNA(Val) + 23 Ile-tRNA(Ile) + 24 Leu-tRNA(Leu) + 8 Met-tRNA(Met) + 3 Cys-tRNA(Cys) + His-tRNA(His) + 5 Tyr-tRNA(Tyr) + 15 Ala-tRNA(Ala) + 18 Asn-tRNA(Asn) + 17 Gln-tRNA(Gln) + 7 Gly-tRNA(Gly) + 30 Lys-tRNA(Lys) + 4 Phe-tRNA(Phe) + 7 Pro-tRNA(Pro) + 16 Ser-tRNA(Ser) + 10 Thr-tRNA(Thr) + 11 Asp-tRNA(Asp) + 7 s_0428 + 17 s_0748 → 994 H+ + 497 ADP + 994 phosphate + 497 GDP + 25 tRNA(Val), cytoplasmic + 23 tRNA(Ile), cytoplasmic + 24 tRNA(Leu), cytoplasmic + 8 tRNA(Met), cytoplasmic + 3 tRNA(Cys), cytoplasmic + tRNA(His), cytoplasmic + 5 tRNA(Tyr), cytoplasmic + 15 tRNA(Ala), cytoplasmic + 18 tRNA(Asn), cytoplasmic + 17 tRNA(Gln), cytoplasmic + 7 tRNA(Gly), cytoplasmic + 30 tRNA(Lys), cytoplasmic + 4 tRNA(Phe), cytoplasmic + 7 tRNA(Pro), cytoplasmic + 16 tRNA(Ser), cytoplasmic + 10 tRNA(Thr), cytoplasmic + 11 tRNA(Asp), cytoplasmic + 7 s_1583 + 17 s_1591 + KLMA 30219 peptide  (cytoplasm)

17440. r_KLMA_30222_peptide_translation
   957 ATP + 1914 H2O + 957 GTP + 35 Val-tRNA(Val) + 24 Ile-tRNA(Ile) + 26 Leu-tRNA(Leu) + 7 Trp-tRNA(Trp) + 14 Met-tRNA(Met) + 3 Cys-tRNA(Cys) + 20 His-tRNA(His) + 18 Tyr-tRNA(Tyr) + 24 Ala-tRNA(Ala) + 32 Asn-tRNA(Asn) + 17 Gln-tRNA(Gln) + 21 Gly-tRNA(Gly) + 43 Lys-tRNA(Lys) + 18 Phe-tRNA(Phe) + 15 Pro-tRNA(Pro) + 37 Ser-tRNA(Ser) + 28 Thr-tRNA(Thr) + 34 Asp-tRNA(Asp) + 34 s_0428 + 28 s_0748 → 1914 H+ + 957 ADP + 1914 phosphate + 957 GDP + 35 tRNA(Val), cytoplasmic + 24 tRNA(Ile), cytoplasmic + 26 tRNA(Leu), cytoplasmic + 7 tRNA(Trp), cytoplasmic + 14 tRNA(Met), cytoplasmic + 3 tRNA(Cys), cytoplasmic + 20 tRNA(His), cytoplasmic + 18 tRNA(Tyr), cytoplasmic + 24 tRNA(Ala), cytoplasmic + 32 tRNA(Asn), cytoplasmic + 17 tRNA(Gln), cytoplasmic + 21 tRNA(Gly), cytoplasmic + 43 tRNA(Lys), cytoplasmic + 18 tRNA(Phe), cytoplasmic + 15 tRNA(Pro), cytoplasmic + 37 tRNA(Ser), cytoplasmic + 28 tRNA(Thr), cytoplasmic + 34 tRNA(Asp), cytoplasmic + 34 s_1583 + 28 s_1591 + KLMA 30222 peptide  (cytoplasm)

17441. r_KLMA_30229_peptide_translation
   1521 ATP + 3042 H2O + 1521 GTP + 46 Val-tRNA(Val) + 46 Ile-tRNA(Ile) + 65 Leu-tRNA(Leu) + 3 Trp-tRNA(Trp) + 17 Met-tRNA(Met) + Cys-tRNA(Cys) + 8 His-tRNA(His) + 9 Tyr-tRNA(Tyr) + 50 Ala-tRNA(Ala) + 28 Asn-tRNA(Asn) + 35 Gln-tRNA(Gln) + 46 Gly-tRNA(Gly) + 79 Lys-tRNA(Lys) + 24 Phe-tRNA(Phe) + 29 Pro-tRNA(Pro) + 58 Ser-tRNA(Ser) + 30 Thr-tRNA(Thr) + 56 Asp-tRNA(Asp) + 42 s_0428 + 88 s_0748 → 3042 H+ + 1521 ADP + 3042 phosphate + 1521 GDP + 46 tRNA(Val), cytoplasmic + 46 tRNA(Ile), cytoplasmic + 65 tRNA(Leu), cytoplasmic + 3 tRNA(Trp), cytoplasmic + 17 tRNA(Met), cytoplasmic + tRNA(Cys), cytoplasmic + 8 tRNA(His), cytoplasmic + 9 tRNA(Tyr), cytoplasmic + 50 tRNA(Ala), cytoplasmic + 28 tRNA(Asn), cytoplasmic + 35 tRNA(Gln), cytoplasmic + 46 tRNA(Gly), cytoplasmic + 79 tRNA(Lys), cytoplasmic + 24 tRNA(Phe), cytoplasmic + 29 tRNA(Pro), cytoplasmic + 58 tRNA(Ser), cytoplasmic + 30 tRNA(Thr), cytoplasmic + 56 tRNA(Asp), cytoplasmic + 42 s_1583 + 88 s_1591 + KLMA 30229 peptide  (cytoplasm)

17442. r_KLMA_30262_peptide_translation
   683 ATP + 1366 H2O + 683 GTP + 24 Val-tRNA(Val) + 24 Ile-tRNA(Ile) + 37 Leu-tRNA(Leu) + 5 Trp-tRNA(Trp) + 9 Met-tRNA(Met) + 5 Cys-tRNA(Cys) + 8 His-tRNA(His) + 22 Tyr-tRNA(Tyr) + 14 Ala-tRNA(Ala) + 14 Asn-tRNA(Asn) + 14 Gln-tRNA(Gln) + 16 Gly-tRNA(Gly) + 31 Lys-tRNA(Lys) + 13 Phe-tRNA(Phe) + 17 Pro-tRNA(Pro) + 17 Ser-tRNA(Ser) + 15 Thr-tRNA(Thr) + 24 Asp-tRNA(Asp) + 14 s_0428 + 18 s_0748 → 1366 H+ + 683 ADP + 1366 phosphate + 683 GDP + 24 tRNA(Val), cytoplasmic + 24 tRNA(Ile), cytoplasmic + 37 tRNA(Leu), cytoplasmic + 5 tRNA(Trp), cytoplasmic + 9 tRNA(Met), cytoplasmic + 5 tRNA(Cys), cytoplasmic + 8 tRNA(His), cytoplasmic + 22 tRNA(Tyr), cytoplasmic + 14 tRNA(Ala), cytoplasmic + 14 tRNA(Asn), cytoplasmic + 14 tRNA(Gln), cytoplasmic + 16 tRNA(Gly), cytoplasmic + 31 tRNA(Lys), cytoplasmic + 13 tRNA(Phe), cytoplasmic + 17 tRNA(Pro), cytoplasmic + 17 tRNA(Ser), cytoplasmic + 15 tRNA(Thr), cytoplasmic + 24 tRNA(Asp), cytoplasmic + 14 s_1583 + 18 s_1591 + KLMA 30262 peptide  (cytoplasm)

17443. r_KLMA_30264_peptide_translation
   777 ATP + 1554 H2O + 777 GTP + 41 Val-tRNA(Val) + 13 Ile-tRNA(Ile) + 22 Leu-tRNA(Leu) + 7 Trp-tRNA(Trp) + 7 Met-tRNA(Met) + Cys-tRNA(Cys) + 17 His-tRNA(His) + 13 Tyr-tRNA(Tyr) + 31 Ala-tRNA(Ala) + 7 Asn-tRNA(Asn) + 8 Gln-tRNA(Gln) + 31 Gly-tRNA(Gly) + 45 Lys-tRNA(Lys) + 15 Phe-tRNA(Phe) + 14 Pro-tRNA(Pro) + 21 Ser-tRNA(Ser) + 29 Thr-tRNA(Thr) + 17 Asp-tRNA(Asp) + 31 s_0428 + 18 s_0748 → 1554 H+ + 777 ADP + 1554 phosphate + 777 GDP + 41 tRNA(Val), cytoplasmic + 13 tRNA(Ile), cytoplasmic + 22 tRNA(Leu), cytoplasmic + 7 tRNA(Trp), cytoplasmic + 7 tRNA(Met), cytoplasmic + tRNA(Cys), cytoplasmic + 17 tRNA(His), cytoplasmic + 13 tRNA(Tyr), cytoplasmic + 31 tRNA(Ala), cytoplasmic + 7 tRNA(Asn), cytoplasmic + 8 tRNA(Gln), cytoplasmic + 31 tRNA(Gly), cytoplasmic + 45 tRNA(Lys), cytoplasmic + 15 tRNA(Phe), cytoplasmic + 14 tRNA(Pro), cytoplasmic + 21 tRNA(Ser), cytoplasmic + 29 tRNA(Thr), cytoplasmic + 17 tRNA(Asp), cytoplasmic + 31 s_1583 + 18 s_1591 + KLMA 30264 peptide  (cytoplasm)

17444. r_KLMA_30307_peptide_translation
   1177 ATP + 2354 H2O + 1177 GTP + 34 Val-tRNA(Val) + 53 Ile-tRNA(Ile) + 48 Leu-tRNA(Leu) + 2 Trp-tRNA(Trp) + 11 Met-tRNA(Met) + 7 Cys-tRNA(Cys) + 9 His-tRNA(His) + 7 Tyr-tRNA(Tyr) + 32 Ala-tRNA(Ala) + 25 Asn-tRNA(Asn) + 33 Gln-tRNA(Gln) + 27 Gly-tRNA(Gly) + 64 Lys-tRNA(Lys) + 22 Phe-tRNA(Phe) + 20 Pro-tRNA(Pro) + 51 Ser-tRNA(Ser) + 27 Thr-tRNA(Thr) + 41 Asp-tRNA(Asp) + 32 s_0428 + 43 s_0748 → 2354 H+ + 1177 ADP + 2354 phosphate + 1177 GDP + 34 tRNA(Val), cytoplasmic + 53 tRNA(Ile), cytoplasmic + 48 tRNA(Leu), cytoplasmic + 2 tRNA(Trp), cytoplasmic + 11 tRNA(Met), cytoplasmic + 7 tRNA(Cys), cytoplasmic + 9 tRNA(His), cytoplasmic + 7 tRNA(Tyr), cytoplasmic + 32 tRNA(Ala), cytoplasmic + 25 tRNA(Asn), cytoplasmic + 33 tRNA(Gln), cytoplasmic + 27 tRNA(Gly), cytoplasmic + 64 tRNA(Lys), cytoplasmic + 22 tRNA(Phe), cytoplasmic + 20 tRNA(Pro), cytoplasmic + 51 tRNA(Ser), cytoplasmic + 27 tRNA(Thr), cytoplasmic + 41 tRNA(Asp), cytoplasmic + 32 s_1583 + 43 s_1591 + KLMA 30307 peptide  (cytoplasm)

17445. r_KLMA_30382_peptide_translation
   921 ATP + 1842 H2O + 921 GTP + 12 Val-tRNA(Val) + 13 Ile-tRNA(Ile) + 11 Leu-tRNA(Leu) + 2 Trp-tRNA(Trp) + 5 Met-tRNA(Met) + Cys-tRNA(Cys) + 2 His-tRNA(His) + 10 Tyr-tRNA(Tyr) + 19 Ala-tRNA(Ala) + 10 Asn-tRNA(Asn) + 10 Gln-tRNA(Gln) + 45 Gly-tRNA(Gly) + 50 Lys-tRNA(Lys) + 15 Phe-tRNA(Phe) + 18 Pro-tRNA(Pro) + 92 Ser-tRNA(Ser) + 12 Thr-tRNA(Thr) + 48 Asp-tRNA(Asp) + 24 s_0428 + 61 s_0748 → 1842 H+ + 921 ADP + 1842 phosphate + 921 GDP + 12 tRNA(Val), cytoplasmic + 13 tRNA(Ile), cytoplasmic + 11 tRNA(Leu), cytoplasmic + 2 tRNA(Trp), cytoplasmic + 5 tRNA(Met), cytoplasmic + tRNA(Cys), cytoplasmic + 2 tRNA(His), cytoplasmic + 10 tRNA(Tyr), cytoplasmic + 19 tRNA(Ala), cytoplasmic + 10 tRNA(Asn), cytoplasmic + 10 tRNA(Gln), cytoplasmic + 45 tRNA(Gly), cytoplasmic + 50 tRNA(Lys), cytoplasmic + 15 tRNA(Phe), cytoplasmic + 18 tRNA(Pro), cytoplasmic + 92 tRNA(Ser), cytoplasmic + 12 tRNA(Thr), cytoplasmic + 48 tRNA(Asp), cytoplasmic + 24 s_1583 + 61 s_1591 + KLMA 30382 peptide  (cytoplasm)

17446. r_KLMA_30393_peptide_translation
   1571 ATP + 3142 H2O + 1571 GTP + 42 Val-tRNA(Val) + 50 Ile-tRNA(Ile) + 77 Leu-tRNA(Leu) + 7 Trp-tRNA(Trp) + 17 Met-tRNA(Met) + 3 Cys-tRNA(Cys) + 17 His-tRNA(His) + 13 Tyr-tRNA(Tyr) + 38 Ala-tRNA(Ala) + 45 Asn-tRNA(Asn) + 35 Gln-tRNA(Gln) + 43 Gly-tRNA(Gly) + 93 Lys-tRNA(Lys) + 24 Phe-tRNA(Phe) + 27 Pro-tRNA(Pro) + 48 Ser-tRNA(Ser) + 47 Thr-tRNA(Thr) + 59 Asp-tRNA(Asp) + 29 s_0428 + 71 s_0748 → 3142 H+ + 1571 ADP + 3142 phosphate + 1571 GDP + 42 tRNA(Val), cytoplasmic + 50 tRNA(Ile), cytoplasmic + 77 tRNA(Leu), cytoplasmic + 7 tRNA(Trp), cytoplasmic + 17 tRNA(Met), cytoplasmic + 3 tRNA(Cys), cytoplasmic + 17 tRNA(His), cytoplasmic + 13 tRNA(Tyr), cytoplasmic + 38 tRNA(Ala), cytoplasmic + 45 tRNA(Asn), cytoplasmic + 35 tRNA(Gln), cytoplasmic + 43 tRNA(Gly), cytoplasmic + 93 tRNA(Lys), cytoplasmic + 24 tRNA(Phe), cytoplasmic + 27 tRNA(Pro), cytoplasmic + 48 tRNA(Ser), cytoplasmic + 47 tRNA(Thr), cytoplasmic + 59 tRNA(Asp), cytoplasmic + 29 s_1583 + 71 s_1591 + KLMA 30393 peptide  (cytoplasm)

17447. r_KLMA_30457_peptide_translation
   1183 ATP + 2366 H2O + 1183 GTP + 41 Val-tRNA(Val) + 26 Ile-tRNA(Ile) + 53 Leu-tRNA(Leu) + 6 Trp-tRNA(Trp) + 24 Met-tRNA(Met) + 2 Cys-tRNA(Cys) + 7 His-tRNA(His) + 15 Tyr-tRNA(Tyr) + 33 Ala-tRNA(Ala) + 51 Asn-tRNA(Asn) + 50 Gln-tRNA(Gln) + 28 Gly-tRNA(Gly) + 26 Lys-tRNA(Lys) + 28 Phe-tRNA(Phe) + 37 Pro-tRNA(Pro) + 47 Ser-tRNA(Ser) + 44 Thr-tRNA(Thr) + 24 Asp-tRNA(Asp) + 28 s_0428 + 21 s_0748 → 2366 H+ + 1183 ADP + 2366 phosphate + 1183 GDP + 41 tRNA(Val), cytoplasmic + 26 tRNA(Ile), cytoplasmic + 53 tRNA(Leu), cytoplasmic + 6 tRNA(Trp), cytoplasmic + 24 tRNA(Met), cytoplasmic + 2 tRNA(Cys), cytoplasmic + 7 tRNA(His), cytoplasmic + 15 tRNA(Tyr), cytoplasmic + 33 tRNA(Ala), cytoplasmic + 51 tRNA(Asn), cytoplasmic + 50 tRNA(Gln), cytoplasmic + 28 tRNA(Gly), cytoplasmic + 26 tRNA(Lys), cytoplasmic + 28 tRNA(Phe), cytoplasmic + 37 tRNA(Pro), cytoplasmic + 47 tRNA(Ser), cytoplasmic + 44 tRNA(Thr), cytoplasmic + 24 tRNA(Asp), cytoplasmic + 28 s_1583 + 21 s_1591 + KLMA 30457 peptide  (cytoplasm)

17448. r_KLMA_30466_peptide_translation
   877 ATP + 1754 H2O + 877 GTP + 21 Val-tRNA(Val) + 35 Ile-tRNA(Ile) + 35 Leu-tRNA(Leu) + 16 Met-tRNA(Met) + 2 Cys-tRNA(Cys) + 4 His-tRNA(His) + 10 Tyr-tRNA(Tyr) + 36 Ala-tRNA(Ala) + 13 Asn-tRNA(Asn) + 16 Gln-tRNA(Gln) + 35 Gly-tRNA(Gly) + 32 Lys-tRNA(Lys) + 16 Phe-tRNA(Phe) + 20 Pro-tRNA(Pro) + 18 Ser-tRNA(Ser) + 25 Thr-tRNA(Thr) + 26 Asp-tRNA(Asp) + 31 s_0428 + 47 s_0748 → 1754 H+ + 877 ADP + 1754 phosphate + 877 GDP + 21 tRNA(Val), cytoplasmic + 35 tRNA(Ile), cytoplasmic + 35 tRNA(Leu), cytoplasmic + 16 tRNA(Met), cytoplasmic + 2 tRNA(Cys), cytoplasmic + 4 tRNA(His), cytoplasmic + 10 tRNA(Tyr), cytoplasmic + 36 tRNA(Ala), cytoplasmic + 13 tRNA(Asn), cytoplasmic + 16 tRNA(Gln), cytoplasmic + 35 tRNA(Gly), cytoplasmic + 32 tRNA(Lys), cytoplasmic + 16 tRNA(Phe), cytoplasmic + 20 tRNA(Pro), cytoplasmic + 18 tRNA(Ser), cytoplasmic + 25 tRNA(Thr), cytoplasmic + 26 tRNA(Asp), cytoplasmic + 31 s_1583 + 47 s_1591 + KLMA 30466 peptide  (cytoplasm)